MGYG000313469.gff (ParkinsonLab/ChickenGIT_modeling): L-glutamine biosynthesis I
Organism: an organism or community that the file does not name
3 reactions and 1 gene.

1. L-Glutamate:ammonia ligase (ADP-forming) (rxn00187_c0), EC 6.3.1.2
   ATP + NH3 + L-Glutamate => ADP + Phosphate + H+ + L-Glutamine  (cytosol)
   Genes: MGYG000313469_32_5758_7824
   KEGG R00253; MetaNetX MNXR100024

2. glutamine synthetase, putative (rxn31278_c0), EC 6.3.1.2
   ATP + NH3 + Undecaprenyl-diphospho-N-acetylmuramoyl-(N-acetylglucosamine)-L-alanyl-D-glutamyl-L-lysyl-D-alanyl-D-alanine => ADP + Phosphate + H+ + Undecaprenyl-diphospho-N-acetylmuramoyl-(N-acetylglucosamine)-L-alanyl-D-glutaminyl-L-lysyl-D-alanyl-D-alanine  (cytosol)
   Genes: MGYG000313469_32_5758_7824

3. glutamine synthetase, putative (rxn31279_c0), EC 6.3.1.2
   ATP + NH3 + Undecaprenyl-diphospho-N-acetylmuramoyl--N-acetylglucosamine-L-ala-D-glu-meso-2-6-diaminopimeloyl-D-ala-D-ala => ADP + Phosphate + H+ + Undecaprenyl-diphospho-N-acetylmuramoyl-(N-acetylglucosamine)-L-alanyl-D-glutaminyl-meso-2,6-diaminopimeloyl-D-alanyl-D-alanine  (cytosol)
   Genes: MGYG000313469_32_5758_7824